iFF708 (TelmaAfonso/DeYeast): Fatty acid degradation
Organism: Saccharomyces cerevisiae S288C
5 reactions and 3 genes.

reaction | equation | compartment | EC | gene rule | PMID
YGL205W_YKR009C_YIL160C_1: Grouped fatty acid degradation | 7 FAD_C27H33N9O15P2 [mitochondrion] + ATP_C10H16N5O13P3 [cytosol] + 7 NAD(+)_C21H27N7O14P2 [cytosol] + myristic acid_C14H28O2 [cytosol] + 7 coenzyme A_C21H36N7O16P3S [cytosol] => AMP_C10H14N5O7P [cytosol] + 7 NADH_C21H29N7O14P2 [cytosol] + 7 acetyl-CoA_C23H38N7O17P3S [cytosol] + diphosphate_H4O7P2 [cytosol] + 7 FADH2_C27H35N9O15P2 [mitochondrion] | several | - | (POX1 and FOX2) and POT1 | -
FOX2: D-3-hydroxyacyl-CoA dehydrogenase | NAD(+)_C21H27N7O14P2 + (3S)-3-hydroxyacyl-CoA_C24H39N7O18P3SR <=> NADH_C21H29N7O14P2 + 3-oxoacyl-CoAs_C24H37N7O18P3SR | cytosol | 1.1.1.- | FOX2 | -
POT1: 3-ketoacyl-CoA thiolase, peroxisomal | 3-oxoacyl-CoAs_C24H37N7O18P3SR + coenzyme A_C21H36N7O16P3S => acyl CoAs + acetyl-CoA_C23H38N7O17P3S | cytosol | 2.3.1.16 | POT1 | -
YGL205W_YKR009C_YIL160C_3: Grouped fatty acid degradation | 9 FAD_C27H33N9O15P2 [mitochondrion] + ATP_C10H16N5O13P3 [cytosol] + stearic acid_C18H36O2 [cytosol] + 9 NAD(+)_C21H27N7O14P2 [cytosol] + 9 coenzyme A_C21H36N7O16P3S [cytosol] => AMP_C10H14N5O7P [cytosol] + 9 NADH_C21H29N7O14P2 [cytosol] + 9 acetyl-CoA_C23H38N7O17P3S [cytosol] + diphosphate_H4O7P2 [cytosol] + 9 FADH2_C27H35N9O15P2 [mitochondrion] | several | - | (POX1 and FOX2) and POT1 | -
YGL205W_YKR009C_YIL160C_2: Grouped fatty acid degradation | 8 FAD_C27H33N9O15P2 [mitochondrion] + ATP_C10H16N5O13P3 [cytosol] + 8 NAD(+)_C21H27N7O14P2 [cytosol] + palmitic acid_C16H32O2 [cytosol] + 8 coenzyme A_C21H36N7O16P3S [cytosol] => AMP_C10H14N5O7P [cytosol] + 8 NADH_C21H29N7O14P2 [cytosol] + 8 acetyl-CoA_C23H38N7O17P3S [cytosol] + diphosphate_H4O7P2 [cytosol] + 8 FADH2_C27H35N9O15P2 [mitochondrion] | several | - | (POX1 and FOX2) and POT1 | -

Genes: POX1, FOX2, POT1